Cardiolipin Biosynthesis CL(15:0/15:0/16:1(9Z)/20:4(8Z,11Z,14Z,17Z)) (SMP0097700, PW098723)

Organism: Drosophila melanogaster
Category: Metabolite Pathway / Metabolic

Summary
Cardiolipin (CL) is an important component of the inner mitochondrial membrane where it constitutes about 20% of the total lipid composition. It is essential for the optimal function of numerous enzymes that are involved in mitochondrial energy metabolism (Wikipedia). Cardiolipin biosynthesis occurs mainly in the mitochondria, but there also exists an alternative synthesis route for CDP-diacylglycerol that takes place in the endoplasmic reticulum. This second route may supplement this pathway. All membrane-localized enzymes are coloured dark green in the image. First, dihydroxyacetone phosphate (or glycerone phosphate) from glycolysis is used by the cytosolic enzyme glycerol-3-phosphate dehydrogenase [NAD(+)] to synthesize sn-glycerol 3-phosphate. Second, the mitochondrial outer membrane enzyme glycerol-3-phosphate acyltransferase esterifies an acyl-group to the sn-1 position of sn-glycerol 3-phosphate to form 1-acyl-sn-glycerol 3-phosphate (lysophosphatidic acid or LPA). Third, the enzyme 1-acyl-sn-glycerol-3-phosphate acyltransferase converts LPA into phosphatidic acid (PA or 1,2-diacyl-sn-glycerol 3-phosphate) by esterifying an acyl-group to the sn-2 position of the glycerol backbone. PA is then transferred to the inner mitochondrial membrane to continue cardiolipin synthesis. Fourth, magnesium-dependent phosphatidate cytidylyltransferase catalyzes the conversion of PA into CDP-diacylglycerol. Fifth, CDP-diacylglycerol--glycerol-3-phosphate 3-phosphatidyltransferase synthesizes phosphatidylglycerophosphate (PGP). Sixth, phosphatidylglycerophosphatase and protein-tyrosine phosphatase dephosphorylates PGP to form phosphatidylglycerol (PG). Last, cardiolipin synthase catalyzes the synthesis of cardiolipin by transferring a phosphatidyl group from a second CDP-diacylglycerol to PG. It requires a divalent metal cation cofactor.

Proteins
Phosphatidate cytidylyltransferase (CdsA-RA, B6IDT4); BcDNA.GH07066 (mino, Q9Y137); 1-acyl-sn-glycerol-3-phosphate acyltransferase (Agpat1, Q9VYJ4); Glycerol-3-phosphate dehydrogenase [NAD(+)], cytoplasmic (Gpdh, Q9VML0); CDP-diacylglycerol--glycerol-3-phosphate 3-phosphatidyltransferase (PL D, Q9VE36); Phosphatidylglycerophosphatase and protein-tyrosine phosphatase 1 (PTPMT1, Q9VCI6); Probable cardiolipin synthase (CMP-forming) (CLS, Q9VBN4)

Metabolites
CDP-DG(15:0/15:0); CDP-DG(16:1(9Z)/20:4(8Z,11Z,14Z,17Z)); CL(15:0/15:0/16:1(9Z)/20:4(8Z,11Z,14Z,17Z)); Coenzyme A; Cytidine monophosphate; Cytidine triphosphate; Dihydroxyacetone phosphate; Glycerol 3-phosphate; Hydrogen Ion; LPA(15:0/0:0); NAD; NADH; PA(15:0/15:0); PG(15:0/15:0); PGP(15:0/15:0); Pentadecanoyl-CoA; Phosphate; Pyrophosphate; Water

Steps
1. NADH + Dihydroxyacetone phosphate + Hydrogen Ion => NAD + Glycerol 3-phosphate; catalysed by Glycerol-3-phosphate dehydrogenase [NAD(+)], cytoplasmic (Gpdh)
2. Pentadecanoyl-CoA + Glycerol 3-phosphate => Coenzyme A + LPA(15:0/0:0); catalysed by BcDNA.GH07066 (mino)
3. Pentadecanoyl-CoA + LPA(15:0/0:0) => Coenzyme A + PA(15:0/15:0); catalysed by 1-acyl-sn-glycerol-3-phosphate acyltransferase (Agpat1)
4. Transport: PA(15:0/15:0) [Mitochondrial Outer Membrane] => PA(15:0/15:0) [Mitochondrial Inner Membrane]
5. Cytidine triphosphate + PA(15:0/15:0) => CDP-DG(15:0/15:0) + Pyrophosphate; catalysed by Phosphatidate cytidylyltransferase (CdsA-RA); EC 2.7.7.41
6. CDP-DG(15:0/15:0) + Glycerol 3-phosphate => Cytidine monophosphate + PGP(15:0/15:0); catalysed by CDP-diacylglycerol--glycerol-3-phosphate 3-phosphatidyltransferase (PL D); EC 2.7.8.5
7. Water + PGP(15:0/15:0) => PG(15:0/15:0) + Phosphate; catalysed by Phosphatidylglycerophosphatase and protein-tyrosine phosphatase 1 (PTPMT1)
8. CDP-DG(16:1(9Z)/20:4(8Z,11Z,14Z,17Z)) + PG(15:0/15:0) => Cytidine monophosphate + CL(15:0/15:0/16:1(9Z)/20:4(8Z,11Z,14Z,17Z)); catalysed by Probable cardiolipin synthase (CMP-forming) (CLS)

Linked pathways
Glycolysis via Dihydroxyacetone phosphate

References
PMID 21676256, PMID 22409430, PMID 21985965, PMID 10731132, PMID 12537568, PMID 12537572